GCA_900637515.1 (dienerlab/2026_strain_course): 5-aminoimidazole ribonucleotide biosynthesis II
Organism: an organism or community that the file does not name
3 reactions and 3 genes.

reaction | equation | compartment | EC | gene rule | PMID
5-phosphoribosylamine:diphosphate phospho-alpha-D-ribosyltransferase (glutamate-amidating) | H2O + L-Glutamine + PRPP -> PPi + H+ + L-Glutamate + 5-Phosphoribosylamine | cytosol | 2.4.2.14 | LR134375_1_339 | -
5-Phospho-D-ribosylamine:glycine ligase (ADP-forming) | ATP + Glycine + 5-Phosphoribosylamine -> Phosphate + H+ + ADP + GAR | cytosol | 6.3.4.13 | LR134375_1_343 | -
2-(Formamido)-N1-(5-phosphoribosyl)acetamidine cyclo-ligase (ADP-forming) | ATP + 5'-Phosphoribosylformylglycinamidine -> Phosphate + H+ + ADP + AIR | cytosol | 6.3.3.1 | LR134375_1_340 | -